Pathway: Vancomycin resistance - Taylorella asinigenitalis 14/45
KEGG pathway tat01502
Organism: Taylorella asinigenitalis 14/45 (Prokaryotes > Bacteria > Betaproteobacteria > Taylorella)
Projected from a reference pathway through KEGG orthologs, so not all of it need apply to this organism.
Class: Human Diseases > Drug resistance: antimicrobial

Genes
ddlB (KUM_0621): D-alanine--D-alanine ligase [K01921; EC 6.3.2.4]
alr (KUM_0477): alanine racemase [K01775; EC 5.1.1.1]
murX (KUM_0616): phospho-N-acetylmuramoyl-pentapeptide-transferase [K01000; EC 2.7.8.13]
murG (KUM_0619): UDP-N-acetylglucosamine--N-acetylmuramyl-(penta peptide) pyrophosphoryl-undecaprenol n-acetylglucosamine transferase [K02563; EC 2.4.1.227]
